# Mismatch repair - Campylobacter jejuni subsp. jejuni 81116
KEGG pathway cju03430
Organism: Campylobacter jejuni subsp. jejuni 81116 (Prokaryotes > Bacteria > Campylobacterota > Campylobacter)
Derived from the reference map by orthology, which does not show that the pathway is active here.
Class: Genetic Information Processing > Replication and repair

DNA mismatch repair (MMR) is a highly conserved biological pathway that plays a key role in maintaining genomic stability. MMR corrects DNA mismatches generated during DNA replication, thereby preventing mutations from becoming permanent in dividing cells. MMR also suppresses homologous recombination and was recently shown to play a role in DNA damage signaling. Defects in MMR are associated with genome-wide instability, predisposition to certain types of cancer including HNPCC, resistance to certain chemotherapeutic agents, and abnormalities in meiosis and sterility in mammalian systems. The Escherichia coli MMR pathway has been extensively studied and is well characterized. In E. coli, the mismatch-activated MutS-MutL-ATP complex licenses MutH to incise the nearest unmethylated GATC sequence. UvrD and an exonuclease generate a gap. This gap is filled by pol III and DNA ligase. The GATC sites are then methylated by Dam. Several human MMR proteins have been identified based on their homology to E. coli MMR proteins. These include human homologs of MutS and MutL. Although E. coli MutS and MutL proteins are homodimers, human MutS and MutL homologs are heterodimers. The role of hemimethylated dGATC sites as a signal for strand discrimination is not conserved from E. coli to human. Human MMR is presumed to be nick-directed in vivo, and is thought to discriminate daughter and template strands using a strand-specific nick.

Genes:
  mutS (C8J_0994): putative mismatch repair protein [K07456]
  C8J_1042: ATP-dependent DNA helicase [K03657; EC 5.6.2.4]
  C8J_0728: putative ATP-dependent DNA helicase [K03657; EC 5.6.2.4]
  xseA (C8J_0302): exodeoxyribonuclease VII large subunit [K03601; EC 3.1.11.6]
  C8J_0998: hypothetical protein [K03602; EC 3.1.11.6]
  recJ (C8J_0027): putative single-stranded-DNA-specific exonuclease [K07462; EC 3.1.-.-]
  ssb (C8J_1012): single-strand DNA binding protein [K03111]
  dnaE (C8J_0685): DNA polymerase III, alpha chain [K02337; EC 2.7.7.7]
  dnaN (C8J_0002): DNA polymerase III, beta subunit [K02338; EC 2.7.7.7]
  dnaX (C8J_1103): DNA polymerase III, gamma/tau subunits [K02343; EC 2.7.7.7]
  C8J_0589: putative DNA polymerase III, delta subunit [K02340; EC 2.7.7.7]
  C8J_0546: DNA polymerase III, delta prime subunit-like protein [K02341; EC 2.7.7.7]
  dnaQ (C8J_0425): exonuclease, possibly dna polymerase III epsilon subunit [K02342; EC 2.7.7.7]
  ligA (C8J_0548): DNA ligase [K01972; EC 6.5.1.2]
